Drug metabolism in Escherichia coli DEC4C
Subsystem of AGORA2 Escherichia coli DEC4C, a genome-scale metabolic model of Escherichia coli DEC4C, version 2.01. It holds 181 reactions and 4 genes.

reaction | equation | compartment | EC | gene rule | PMID
1-hydroxy S-ibuprofen beta-glucuronidase | 1-hydroxy S-ibuprofen-glucuronide + Water → 1-hydroxy S-ibuprofen + D-glucuronate + proton | cytosol | - | 868151.3.1897_56.peg or 868151.3.1898_56.peg | -
1-OH-midazolam-glucuronide beta-glucuronidase | 1-OH-midazolam-glucuronide + Water → 1-OH-midazolam + D-glucuronate | cytosol | - | 868151.3.1897_56.peg or 868151.3.1898_56.peg | -
2-hydroxy-atorvastatin-acyl-glucuronide beta-glucuronidase | 2-hydroxy-atorvastatin-acyl-glucuronide + Water → 2-hydroxy-atorvastatin-acid / ortho-hydroxy-atorvastatin acid + D-glucuronate + proton | cytosol | - | 868151.3.1897_56.peg or 868151.3.1898_56.peg | -
2-hydroxy-atorvastatin-lactone-glucuronide beta-glucuronidase | 2-hydroxy-atorvastatin-lactone-glucuronide + Water → 2-hydroxy-atorvastatin-lactone / ortho-hydroxy-atorvastatin lactone + D-glucuronate | cytosol | - | 868151.3.1897_56.peg or 868151.3.1898_56.peg | -
2-hydroxy-S-ibuprofen beta-glucuronidase | 2-hydroxy S-ibuprofen-glucuronide + Water → 2-hydroxy-S-ibuprofen + D-glucuronate + proton | cytosol | - | 868151.3.1897_56.peg or 868151.3.1898_56.peg | -
2-Hydroxy Carbamazepine Glucuronide beta-glucuronidase | 2-Hydroxy Carbamazepine Glucuronide + Water → 2-Hydroxycarbamazepine + D-glucuronate | cytosol | - | 868151.3.1897_56.peg or 868151.3.1898_56.peg | -
2-Hydroxymetronidazole Glucuronide beta-glucuronidase | 2-Hydroxymetronidazole Glucuronide + Water → 2-Hydroxymetronidazole + D-glucuronate | cytosol | - | 868151.3.1897_56.peg or 868151.3.1898_56.peg | -
3-hydroxy S-ibuprofen beta-glucuronidase | 3-hydroxy S-ibuprofen-glucuronide + Water → 3-hydroxy S-ibuprofen + D-glucuronate + proton | cytosol | - | 868151.3.1897_56.peg or 868151.3.1898_56.peg | -
3-Hydroxy Carbamazepine Glucuronide beta-glucuronidase | 3-Hydroxy Carbamazepine Glucuronide + Water → 3-Hydroxycarbamazepine + D-glucuronate | cytosol | - | 868151.3.1897_56.peg or 868151.3.1898_56.peg | -
3-Hydroxydesloratadine Glucuronide beta-glucuronidase | 3-Hydroxydesloratadine Glucuronide + Water → 3-Hydroxydesloratadine + D-glucuronate | cytosol | - | 868151.3.1897_56.peg or 868151.3.1898_56.peg | -
3-Hydroxy N-Desethylamiodarone Glucuronide (3-Hydroxy_MDEA_Glc) (M15) beta-glucuronidase | 3-Hydroxy N-Desethylamiodarone Glucuronide (3-Hydroxy_MDEA_Glc) (M15) + Water → 3-Hydroxy N-Desethylamiodarone (3-Hydroxy_MDEA) (M8) + D-glucuronate | cytosol | - | 868151.3.1897_56.peg or 868151.3.1898_56.peg | -
3-Hydroxymorphinan O-Glucuronide beta-glucuronidase | 3-Hydroxymorphinan O-Glucuronide + Water → 3-Hydroxymorphinan + D-glucuronate | cytosol | - | 868151.3.1897_56.peg or 868151.3.1898_56.peg | -
4-Dehydroxytempol 1-O-Glucuronide beta-glucuronidase | 4-Dehydroxytempol 1-O-Glucuronide + Water → 4-Dehydroxytempol + D-glucuronate + proton | cytosol | - | 868151.3.1897_56.peg or 868151.3.1898_56.peg | -
4-OH-midazolam-glucuronide beta-glucuronidase | 4-OH-midazolam-glucuronide + Water → 4-OH-midazolam + D-glucuronate | cytosol | - | 868151.3.1897_56.peg or 868151.3.1898_56.peg | -
4-Hydroxydiclofenac Glucuronide beta-glucuronidase | 4-Hydroxydiclofenac Glucuronide + Water → 4-Hydroxydiclofenac + D-glucuronate + proton | cytosol | - | 868151.3.1897_56.peg or 868151.3.1898_56.peg | -
4-Hydroxybenzyl Ketoprofen Glucuronide beta-glucuronidase | 4-Hydroxybenzyl Ketoprofen Glucuronide + Water → 4-Hydroxybenzyl Ketoprofen + D-glucuronate + proton | cytosol | - | 868151.3.1897_56.peg or 868151.3.1898_56.peg | -
4-Hydroxy Levamisole Glucuronide beta-glucuronidase | 4-Hydroxy Levamisole Glucuronide + Water → 4-Hydroxy Levamisole (M1) + D-glucuronate | cytosol | - | 868151.3.1897_56.peg or 868151.3.1898_56.peg | -
4-Hydroxymethamphetamine Glucuronide beta-glucuronidase | 4-Hydroxymethamphetamine Glucuronide + Water → 4-Hydroxymethamphetamine + D-glucuronate + proton | cytosol | - | 868151.3.1897_56.peg or 868151.3.1898_56.peg | -
4-Hydroxypropranolol Glucuronide beta-glucuronidase | 4-Hydroxypropranolol Glucuronide + Water → 4-Hydroxypropanolol + D-glucuronate | cytosol | - | 868151.3.1897_56.peg or 868151.3.1898_56.peg | -
4-Hydroxy Triazolam Glucuronide beta-glucuronidase | 4-Hydroxy Triazolam Glucuronide + Water → 4-Hydroxytriazolam + D-glucuronate | cytosol | - | 868151.3.1897_56.peg or 868151.3.1898_56.peg | -
4-Hydroxyvoriconazole Glucuronide beta-glucuronidase | 4-Hydroxyvoriconazole Glucuronide + Water → 4-Hydroxyvoriconazole + D-glucuronate + proton | cytosol | - | 868151.3.1897_56.peg or 868151.3.1898_56.peg | -
5-hydroxy-fluvastatin-glucuronide beta-glucuronidase | 5-hydroxy-fluvastatin-glucuronide + Water → 5-hydroxy-fluvastatin + D-glucuronate | cytosol | - | 868151.3.1897_56.peg or 868151.3.1898_56.peg | -
5-Hydroxy-Sulfapyridine-O-Glucuronide beta-glucuronidase | 5-Hydroxy-Sulfapyridine-O-Glucuronide + Water → 5-Hydroxy-Sulfapyridine + D-glucuronate + proton | cytosol | - | 868151.3.1897_56.peg or 868151.3.1898_56.peg | -
6-beta-OH-gliclazide-glucuronide beta-glucuronidase | 6-beta-OH-gliclazide-glucuronide + Water → 6-beta-OH-gliclazide + D-glucuronate | cytosol | - | 868151.3.1897_56.peg or 868151.3.1898_56.peg | -
6-hydroxy-fluvastatin-glucuronide beta-glucuronidase | 6-hydroxy-fluvastatin-glucuronide + Water → 6-hydroxy-fluvastatin + D-glucuronate | cytosol | - | 868151.3.1897_56.peg or 868151.3.1898_56.peg | -
7-beta-OH-gliclazide beta-glucuronidase | 7-beta-OH-gliclazide-glucuronide + Water → 7-beta-OH-gliclazide + D-glucuronate | cytosol | - | 868151.3.1897_56.peg or 868151.3.1898_56.peg | -
7-hydroxy-Efavirenz Glucuronide beta-glucuronidase | 7-hydroxy-Efavirenz Glucuronide + Water → 7-hydroxy-Efavirenz + D-glucuronate + proton | cytosol | - | 868151.3.1897_56.peg or 868151.3.1898_56.peg | -
8 14-Dihydroxyefavirenz Glucuronide beta-glucuronidase | 8,14-Dihydroxyefavirenz Glucuronide + Water → 8,14-Dihydroxyefavirenz + D-glucuronate + proton | cytosol | - | 868151.3.1897_56.peg or 868151.3.1898_56.peg | -
8-hydroxy-Efavirenz Glucuronide beta-glucuronidase | 8-hydroxy-Efavirenz Glucuronide + Water → 8-hydroxy-Efavirenz + D-glucuronate + proton | cytosol | - | 868151.3.1897_56.peg or 868151.3.1898_56.peg | -
5-aminosalicylic acid acetylation | 5-Aminosalicylic Acid (Mesalamine) + Acetyl-CoA → N-Acetyl-5-Aminosalicylic Acid + Coenzyme A | cytosol | - | 868151.3.1751_48.peg | -
Acetaminophen glucuronide beta-glucuronidase | Acetaminophen glucuronide + Water → acetaminophen/ paracetamol + D-glucuronate | cytosol | - | 868151.3.1897_56.peg or 868151.3.1898_56.peg | -
Acetaminophen Glucuronide beta-glucuronidase | Acetaminophen Glucuronide + Water → acetaminophen/ paracetamol + D-glucuronate | cytosol | - | 868151.3.1897_56.peg or 868151.3.1898_56.peg | -
Acetyl 4-Aminobenzoylglycine Glucuronide beta-glucuronidase | Acetyl 4-Aminobenzoylglycine Glucuronide + Water → Acetyl 4-Aminobenzoylglycine + D-glucuronate | cytosol | - | 868151.3.1897_56.peg or 868151.3.1898_56.peg | -
Glycerone Phosphate Phosphohydrolase (Fostamatinib), periplasmatic | O2 [periplasm] + R788 (Fostamatinib) [periplasm] → Carbon dioxide [periplasm] + proton [cytosol] + hydrogenphosphate [cytosol] + R406 [periplasm] | several | - | - | -
4-Hydroxyalprazolam Glucuronide beta-glucuronidase | 4-Hydroxyalprazolam Glucuronide + Water → 4-Hydroxyalprazolam + D-glucuronate | cytosol | - | 868151.3.1897_56.peg or 868151.3.1898_56.peg | -
Alpha-Hydroxyalprazolam Glucuronide beta-glucuronidase | Alpha-Hydroxyalprazolam Glucuronide + Water → Alpha-Hydroxyalprazolam + D-glucuronate | cytosol | - | 868151.3.1897_56.peg or 868151.3.1898_56.peg | -
Desmethylalfentanil Glucuronide (AM14 Glucuronide) beta-glucuronidase | Desmethylalfentanil Glucuronide (AM14 Glucuronide) + Water → Desmethylalfentanil (AM14) + D-glucuronate + proton | cytosol | - | 868151.3.1897_56.peg or 868151.3.1898_56.peg | -
AM1c-glucuronide (cyclosporine) beta-glucuronidase | AM1c-glucuronide (cyclosporine) + Water → AM1c (cyclosporine) + D-glucuronate | cytosol | - | 868151.3.1897_56.peg or 868151.3.1898_56.peg | -
N-(4-Hydroxyphenyl)Propanamide Glucuronide (AM5 Glucuronide) beta-glucuronidase | N-(4-Hydroxyphenyl)Propanamide Glucuronide (AM5 Glucuronide) + Water → N-(4-Hydroxyphenyl)Propanamide (AM5) + D-glucuronate + proton | cytosol | - | 868151.3.1897_56.peg or 868151.3.1898_56.peg | -
Desmethylnoralfentanil Glucuronide (AM6 Glucuronide) beta-glucuronidase | Desmethylnoralfentanil Glucuronide (AM6 Glucuronide) + Water → Desmethylnoralfentanil (AM6) + D-glucuronate + proton | cytosol | - | 868151.3.1897_56.peg or 868151.3.1898_56.peg | -
Carboxylamiodarone Glucuronide (M19) beta-glucuronidase | Carboxylamiodarone Glucuronide (M19) + Water → Carboxylamiodarone (M12) + D-glucuronate + proton | cytosol | - | 868151.3.1897_56.peg or 868151.3.1898_56.peg | -
Amiodarone Glucuronide (M16) beta-glucuronidase | Amiodarone Glucuronide (M16) + Water → Amiodarone + D-glucuronate + proton | cytosol | - | 868151.3.1897_56.peg or 868151.3.1898_56.peg | -
Amantadine M6 Glucuronide beta-glucuronidase | Amantadine M6 Glucuronide + Water → Oxidation Product Of M3 M6 + D-glucuronate | cytosol | - | 868151.3.1897_56.peg or 868151.3.1898_56.peg | -
4-Aminobenzoylglycine Glucuronide beta-glucuronidase | 4-Aminobenzoylglycine Glucuronide + Water → 4-Aminobenzoylglycine + D-glucuronate | cytosol | - | 868151.3.1897_56.peg or 868151.3.1898_56.peg | -
atorvastatin-acyl-glucuronide / G2 beta-glucuronidase | atorvastatin-acyl-glucuronide / G2 → atorvastatin-lactone + D-glucuronate | cytosol | - | 868151.3.1897_56.peg or 868151.3.1898_56.peg | -
atorvastatin-ether-glucuronide -G1 beta-glucuronidase | atorvastatin-ether-glucuronide -G1 + 2 Water → atorvastatin-acid + 2 D-glucuronate | cytosol | - | 868151.3.1897_56.peg or 868151.3.1898_56.peg | -
atorvastatin-lactone-ether-glucuronide / G3 beta-glucuronidase | atorvastatin-lactone-ether-glucuronide / G3 + Water → atorvastatin-lactone + D-glucuronate | cytosol | - | 868151.3.1897_56.peg or 868151.3.1898_56.peg | -
Bis-(P-Hydroxy-Phenyl)-Pyridyl-2-Methane Glucuronide beta-glucuronidase | Bis-(P-Hydroxy-Phenyl)-Pyridyl-2-Methane Glucuronide + Water → (Bis-(P-Hydroxyphenyl)-Pyridyl-2-Methane + D-glucuronate + proton | cytosol | - | 868151.3.1897_56.peg or 868151.3.1898_56.peg | -
BILR M10 beta-glucuronidase | BILR M10 + Water → BILR 355 + D-glucuronate + proton | cytosol | - | 868151.3.1897_56.peg or 868151.3.1898_56.peg | -
BILR M12 beta-glucuronidase | BILR M12 + Water → BILR M7 + D-glucuronate + proton | cytosol | - | 868151.3.1897_56.peg or 868151.3.1898_56.peg | -
BILR M15 beta-glucuronidase | BILR M15 + Water → BILR M14 + D-glucuronate + proton | cytosol | - | 868151.3.1897_56.peg or 868151.3.1898_56.peg | -
BILR M16 beta-glucuronidase | BILR M16 + Water → BILR 355 + D-glucuronate + proton | cytosol | - | 868151.3.1897_56.peg or 868151.3.1898_56.peg | -
Bosentan Glucuronide beta-glucuronidase | Bosentan Glucuronide + Water → Bosentan + D-glucuronate + proton | cytosol | - | 868151.3.1897_56.peg or 868151.3.1898_56.peg | -
Benzoic Acid Glucuronide beta-glucuronidase | Benzoic Acid Glucuronide + Water → benzoate + D-glucuronate + proton | cytosol | - | 868151.3.1897_56.peg or 868151.3.1898_56.peg | -
Chloramphenicol Microbiota nitroreduction, periplasmatic | Chloramphenicol [periplasm] + proton [cytosol] + Nicotinamide adenine dinucleotide phosphate - reduced [cytosol] ⇌ Water [cytosol] + Nicotinamide adenine dinucleotide phosphate [cytosol] + Nitrosochloramphenicol [periplasm] | several | - | - | -
S-carboxy ibuprofen beta-glucuronidase | S-carboxy ibuprofen glucuronide + Water → S-carboxy ibuprofen + D-glucuronate + proton | cytosol | - | 868151.3.1897_56.peg or 868151.3.1898_56.peg | -
Carbamazepine Glucuronide beta-glucuronidase | Carbamazepine Glucuronide + Water → Carbamazepine + D-glucuronate | cytosol | - | 868151.3.1897_56.peg or 868151.3.1898_56.peg | -
CD6168 Glucuronide beta-glucuronidase | CD6168 Glucuronide + Water → CD6168 + D-glucuronate + 2 proton | cytosol | - | 868151.3.1897_56.peg or 868151.3.1898_56.peg | -
Chloramphenicol 3-Glucuronide beta-glucuronidase | Chloramphenicol 3-Glucuronide + Water → Chloramphenicol + D-glucuronate | cytosol | - | 868151.3.1897_56.peg or 868151.3.1898_56.peg | -
Carboxycelecoxib Glucuronide beta-glucuronidase | Carboxycelecoxib Glucuronide + Water → Carboxycelecoxib + D-glucuronate + proton | cytosol | - | 868151.3.1897_56.peg or 868151.3.1898_56.peg | -
Celecoxib Glucuronide beta-glucuronidase | Celecoxib Glucuronide + Water → Celecoxib + D-glucuronate | cytosol | - | 868151.3.1897_56.peg or 868151.3.1898_56.peg | -
Clopidogrel Acyl-Beta-D-Glucuronide beta-glucuronidase | Clopidogrel Acyl-Beta-D-Glucuronide + Water → Clopidogrel Carboxylic Acid + D-glucuronate | cytosol | - | 868151.3.1897_56.peg or 868151.3.1898_56.peg | -
cerivastatin-M1-glucuronide beta-glucuronidase | cerivastatin-M1-glucuronide + Water → cerivastatin-M1 + D-glucuronate | cytosol | - | 868151.3.1897_56.peg or 868151.3.1898_56.peg | -
cerivastatin-M23-glucuronide beta-glucuronidase | cerivastatin-M23-glucuronide + Water → cerivastatin-M23 + D-glucuronate | cytosol | - | 868151.3.1897_56.peg or 868151.3.1898_56.peg | -
Clonazepam Microbiota nitroreduction, periplasmatic | Clonazepam [periplasm] + 3 proton [cytosol] + 3 Nicotinamide adenine dinucleotide phosphate - reduced [cytosol] ⇌ 7-Aminoclonazepam [periplasm] + 2 Water [cytosol] + 3 Nicotinamide adenine dinucleotide phosphate [cytosol] | several | - | - | -
Deaminated Amiodarone Glucuronide (M14) beta-glucuronidase | Deaminated Amiodarone Glucuronide (M14) + Water → Deaminated Amiodarone (M5) + D-glucuronate | cytosol | - | 868151.3.1897_56.peg or 868151.3.1898_56.peg | -
Diclofenac Acyl Glucuronide beta-glucuronidase | Diclofenac Acyl Glucuronide + Water → Diclofenac + D-glucuronate + proton | cytosol | - | 868151.3.1897_56.peg or 868151.3.1898_56.peg | -
Di-N-Desethylamiodarone Glucuronide Conjugate (DDEA_Glc) beta-glucuronidase | Di-N-Desethylamiodarone Glucuronide Conjugate (DDEA_Glc) + Water → Di-N-Desethylamiodarone (DDEA) + D-glucuronate | cytosol | - | 868151.3.1897_56.peg or 868151.3.1898_56.peg | -
Desmethylastemozole Glucuronide beta-glucuronidase | Desmethylastemozole Glucuronide + Water → Desmethylastemizole + D-glucuronate | cytosol | - | 868151.3.1897_56.peg or 868151.3.1898_56.peg | -
Digoxin 16-Glucuronide beta-glucuronidase | Digoxin 16-Glucuronide + Water → Digoxin + D-glucuronate + proton | cytosol | - | 868151.3.1897_56.peg or 868151.3.1898_56.peg | -
Deleobuvir Glucuronide beta-glucuronidase | Deleobuvir Glucuronide + Water → Deleobuvir + D-glucuronate + 2 proton | cytosol | - | 868151.3.1897_56.peg or 868151.3.1898_56.peg | -
Donepezil Metabolite M11 beta-glucuronidase | Donepezil Metabolite M11 + Water → 6-O-Desmethyldonepezil + D-glucuronate | cytosol | - | 868151.3.1897_56.peg or 868151.3.1898_56.peg | -
Donepezil Metabolite M12 beta-glucuronidase | Donepezil Metabolite M12 + Water → 5-O-Desmethyl Donepezil + D-glucuronate | cytosol | - | 868151.3.1897_56.peg or 868151.3.1898_56.peg | -
Donepezil Metabolite M13 beta-glucuronidase | Donepezil Metabolite M13 + Water → Donepezil Metabolite M9 + D-glucuronate | cytosol | - | 868151.3.1897_56.peg or 868151.3.1898_56.peg | -
Donepezil Metabolite M14 beta-glucuronidase | Donepezil Metabolite M14 + Water → Donepezil Metabolite M9 + D-glucuronate | cytosol | - | 868151.3.1897_56.peg or 868151.3.1898_56.peg | -
Etravarine Dihydroxylated Glucuronide beta-glucuronidase | Etravarine Dihydroxylated Glucuronide + Water → Etravarine Dihydroxylated (M4, M5, M6) + D-glucuronate + proton | cytosol | - | 868151.3.1897_56.peg or 868151.3.1898_56.peg | -
Dihydroxyvoriconazole Glucuronide beta-glucuronidase | Dihydroxyvoriconazole Glucuronide + Water → Dihydroxyvoriconazole + D-glucuronate + proton | cytosol | - | 868151.3.1897_56.peg or 868151.3.1898_56.peg | -
Dextrorphan O-Glucuronide beta-glucuronidase | Dextrorphan O-Glucuronide + Water → Dextrorphan + D-glucuronate + proton | cytosol | - | 868151.3.1897_56.peg or 868151.3.1898_56.peg | -
Efavirenz Glucuronide beta-glucuronidase | Efavirenz Glucuronide + Water → Efavirenz + D-glucuronate + proton | cytosol | - | 868151.3.1897_56.peg or 868151.3.1898_56.peg | -
Eltrombopag Glucuronide (M2) beta-glucuronidase | Eltrombopag Glucuronide (M2) + Water → Eltrombopag + D-glucuronate + proton | cytosol | - | 868151.3.1897_56.peg or 868151.3.1898_56.peg | -
Eltrombopag M4 (Glucuronide Conjugate) beta-glucuronidase | Eltrombopag M4 (Glucuronide Conjugate) + Water → D-glucuronate + proton + Sb_Y (Intermediate Of M4) | cytosol | - | 868151.3.1897_56.peg or 868151.3.1898_56.peg | -
Estradiol-17-glucuronide beta-glucuronidase | 17beta-estradiol 3-glucosiduronic acid + Water → Estradiol c + D-glucuronate + proton | cytosol | - | 868151.3.1897_56.peg or 868151.3.1898_56.peg | -
Estriol-16-glucuronide beta-glucuronidase | 16-Glucuronide-estriol + Water → Estriol c + D-glucuronate + proton | cytosol | - | 868151.3.1897_56.peg or 868151.3.1898_56.peg | -
Estrone-3-glucuronide beta-glucuronidase | estrone 3-glucosiduronic acid + Water → Estrone cytosol + D-glucuronate + proton | cytosol | - | 868151.3.1897_56.peg or 868151.3.1898_56.peg | -
Ezetimibe Glucuronide beta-glucuronidase | Ezetimibe Glucuronide + Water → Ezetimibe + D-glucuronate | cytosol | - | 868151.3.1897_56.peg or 868151.3.1898_56.peg | -
Cytosine Deaminase (5-Fluorocytosine) | 5-Fluorocytosine + Water + proton → 5-Fluorouracil + Ammonium | cytosol | - | 868151.3.243.peg | -
Cytosine Deaminase (5-Fluorocytosine), periplasmatic | 5-Fluorocytosine + Water + proton → 5-Fluorouracil + Ammonium | periplasm | - | - | -
fluvstatin-glucuronide beta-glucuronidase | fluvstatin-glucuronide + Water → fluvastatin + D-glucuronate | cytosol | - | 868151.3.1897_56.peg or 868151.3.1898_56.peg | -
des-isopropyl-dihydro-fluvastatin-tetranor-glucuronide beta-glucuronidase | des-isopropyl-dihydro-fluvastatin-tetranor-glucuronide + Water → des-isopropyl-dihydro-fluvastatin-tetranor + D-glucuronate | cytosol | - | 868151.3.1897_56.peg or 868151.3.1898_56.peg | -
Galantamine Glucuronide beta-glucuronidase | Galantamine Glucuronide + Water → D-glucuronate + Galantamine | cytosol | - | 868151.3.1897_56.peg or 868151.3.1898_56.peg | -
Gemfibrozil 1-O-Beta-Glucuronide beta-glucuronidase | Gemfibrozil 1-O-Beta-Glucuronide + Water → D-glucuronate + Gemfibrozil + proton | cytosol | - | 868151.3.1897_56.peg or 868151.3.1898_56.peg | -
M3 Glucuronide beta-glucuronidase | M3 Glucuronide + Water → D-glucuronate + Gemfibrozil M3 (Benzoic Acid Metabolite) + proton | cytosol | - | 868151.3.1897_56.peg or 868151.3.1898_56.peg | -
M2 Glucuronide beta-glucuronidase | M2 Glucuronide + Water → D-glucuronate + Gemfibrozil M2 (Benzyl Alcohol Metabolite) + proton | cytosol | - | 868151.3.1897_56.peg or 868151.3.1898_56.peg | -
M1 Glucuronide beta-glucuronidase | M1 Glucuronide + Water → D-glucuronate + Gemfibrozil M1 (4-Ring Hydroxylated Metabolite) + proton | cytosol | - | 868151.3.1897_56.peg or 868151.3.1898_56.peg | -
glucuronide-thiomethyl-acetaminophen conjugate beta-glucuronidase | glucuronide-thiomethyl-acetaminophen conjugate + Water → D-glucuronate + thiomethyl-conjugate-acetaminophen | cytosol | - | 868151.3.1897_56.peg or 868151.3.1898_56.peg | -
H+/K+ Gastric/Non-Gastric P-ATPase And ABC ATPase, periplasmatic | ATP [cytosol] + Water [cytosol] + potassium [periplasm] → ADP [cytosol] + proton [periplasm] + potassium [cytosol] + hydrogenphosphate [cytosol] | several | 3.6.3.10, 3.6.3.12 | - | -
Hesperetin 3 7-Diglucuronide beta-glucuronidase | Water + Hesperetin 3,7-Diglucuronide → D-glucuronate + Hesperetin 7-O-Glucuronide (Aglycone Of Hesperidin) | cytosol | - | 868151.3.1897_56.peg or 868151.3.1898_56.peg | -
Hesperetin 7-O-Glucuronide (Aglycone Of Hesperidin) beta-glucuronidase | Water + Hesperetin 7-O-Glucuronide (Aglycone Of Hesperidin) → D-glucuronate + Hesperetin | cytosol | - | 868151.3.1897_56.peg or 868151.3.1898_56.peg | -
Hesperetin 3 7-Diglucuronide beta-glucuronidase | Water + Hesperetin 3,7-Diglucuronide → D-glucuronate + Hesperetin 3-O-Glucuronide (Aglycone Of Hesperidin) | cytosol | - | 868151.3.1897_56.peg or 868151.3.1898_56.peg | -
Hesperetin 3-O-Glucuronide (Aglycone Of Hesperidin) beta-glucuronidase | Water + Hesperetin 3-O-Glucuronide (Aglycone Of Hesperidin) → D-glucuronate + Hesperetin | cytosol | - | 868151.3.1897_56.peg or 868151.3.1898_56.peg | -
Hesperetin 3-O-Glucuronide 7-Sulfate beta-glucuronidase | Water + Hesperetin 3-O-Glucuronide 7-Sulfate → D-glucuronate + proton + Hesperetin 7-O-Sulfate | cytosol | - | 868151.3.1897_56.peg or 868151.3.1898_56.peg | -
Hesperetin 7-O-Glucuronide 3-Sulfate beta-glucuronidase | Water + Hesperetin 7-O-Glucuronide 3-Sulfate → D-glucuronate + proton + Hesperetin 3-O-Sulfate | cytosol | - | 868151.3.1897_56.peg or 868151.3.1898_56.peg | -
ibuprofen acyl glucuronide beta-glucuronidase | Water + ibuprofen acyl glucuronide → D-glucuronate + proton + ibuprofen-S | cytosol | - | 868151.3.1897_56.peg or 868151.3.1898_56.peg | -
Indomethacin Glucuronide beta-glucuronidase | Water + Indomethacin Glucuronide → D-glucuronate + proton + Indomethacin | cytosol | - | 868151.3.1897_56.peg or 868151.3.1898_56.peg | -
Indanyl Glucuronide M1 beta-glucuronidase | Water + Indanyl Glucuronide M1 → D-glucuronate + proton + Indinavir | cytosol | - | 868151.3.1897_56.peg or 868151.3.1898_56.peg | -
5-aminosalicylic acid acetylation | Acetyl-CoA + Isoniazid ⇌ N-Acetylisoniazid + Coenzyme A | cytosol | - | 868151.3.1751_48.peg | -
Isosorbide 5-Mononitrate 2-Beta-D-Glucuronide beta-glucuronidase | Water + Isosorbide 5-Mononitrate 2-Beta-D-Glucuronide → D-glucuronate + Isosorbide 5-Mononitrate | cytosol | - | 868151.3.1897_56.peg or 868151.3.1898_56.peg | -
Ketoprofen Glucuronide beta-glucuronidase | Water + Ketoprofen Glucuronide → D-glucuronate + proton + Ketoprofen (2-(3-Benzoylphenyl)Propionic Acid) | cytosol | - | 868151.3.1897_56.peg or 868151.3.1898_56.peg | -
Losartan-N1-glucuronide beta-glucuronidase | Water + Losartan-N1-glucuronide → D-glucuronate + proton + Losartan | cytosol | - | 868151.3.1897_56.peg or 868151.3.1898_56.peg | -
Losartan-M4 (glucuronide derivative) beta-glucuronidase | Water + Losartan-M4 (glucuronide derivative) → D-glucuronate + proton + Losartan-E3174/ losartan-M6 | cytosol | - | 868151.3.1897_56.peg or 868151.3.1898_56.peg | -
Losartan-N2-glucuronide / Losartan-M7 beta-glucuronidase | Water + Losartan-N2-glucuronide / Losartan-M7 → D-glucuronate + proton + Losartan | cytosol | - | 868151.3.1897_56.peg or 868151.3.1898_56.peg | -
Midazolam-glucuronide beta-glucuronidase | Water + Midazolam-Glucuronide → D-glucuronate + proton + Midazolam | cytosol | - | 868151.3.1897_56.peg or 868151.3.1898_56.peg | -
Midazolam Glucuronide beta-glucuronidase | Water + Midazolam Glucuronide → D-glucuronate + Midazolam | cytosol | - | 868151.3.1897_56.peg or 868151.3.1898_56.peg | -
Misonidazole Glucuronide beta-glucuronidase | Water + Misonidazole Glucuronide → D-glucuronate + Misonidazole | cytosol | - | 868151.3.1897_56.peg or 868151.3.1898_56.peg | -
Morphine 3-Glucuronide beta-glucuronidase | Water + Morphine 3-Glucuronide → D-glucuronate + proton + Morphine | cytosol | - | 868151.3.1897_56.peg or 868151.3.1898_56.peg | -
Morphine 6-Glucuronide beta-glucuronidase | Water + Morphine 6-Glucuronide → D-glucuronate + proton + Morphine | cytosol | - | 868151.3.1897_56.peg or 868151.3.1898_56.peg | -
Metronidazole Beta-D-Glucuronide beta-glucuronidase | Water + Metronidazole Beta-D-Glucuronide → D-glucuronate + Metronidazole | cytosol | - | 868151.3.1897_56.peg or 868151.3.1898_56.peg | -
Nisoldipine (M5) Glucuronide beta-glucuronidase | Water + Nisoldipine (M5) Glucuronide → D-glucuronate + proton + Nisoldipine (M5) | cytosol | - | 868151.3.1897_56.peg or 868151.3.1898_56.peg | -
Norverapamil Glucuronide beta-glucuronidase | Water + proton + Norverapamil Glucuronide → D-glucuronate + Norverapamil | cytosol | - | 868151.3.1897_56.peg or 868151.3.1898_56.peg | -
beta-glucuronidase reaction product export Norverapamil, periplasmatic | Norverapamil [cytosol] → Norverapamil [periplasm] | several | - | - | -
Nitrazepam Microbiota nitroreduction, periplasmatic | 3 proton [periplasm] + 3 Nicotinamide adenine dinucleotide phosphate - reduced [cytosol] + Nitrazepam, Benzalin, Neozepam [periplasm] ⇌ 7-Amino Nitrozepam [periplasm] + 2 Water [periplasm] + 3 Nicotinamide adenine dinucleotide phosphate [cytosol] | several | - | - | -
N-Hydroxylated Phenacetin Glucuronide beta-glucuronidase | N-Hydroxylated Phenacetin Glucuronide + Water → N-Hydroxylated Phenacetin + D-glucuronate | cytosol | - | 868151.3.1897_56.peg or 868151.3.1898_56.peg | -
O-Desmethylepigalantamine Glucuronide beta-glucuronidase | Water + O-Desmethylepigalantamine Glucuronide → D-glucuronate + O-Desmethylepigalantamine | cytosol | - | 868151.3.1897_56.peg or 868151.3.1898_56.peg | -
O-Desmethylgalantamine Glucuronide beta-glucuronidase | Water + O-Desmethylgalantamine Glucuronide → D-glucuronate + O-Desmethylgalantamine | cytosol | - | 868151.3.1897_56.peg or 868151.3.1898_56.peg | -
Etravarine Monohydroxylated Glucuronide (M7) beta-glucuronidase | Water + Etravarine Monohydroxylated Glucuronide (M7) → D-glucuronate + proton + Etravarine Monohydroxylated (M1, M2, M3) | cytosol | - | 868151.3.1897_56.peg or 868151.3.1898_56.peg | -
Phenobarbital O-Glucuronide beta-glucuronidase | Water + Phenobarbital O-Glucuronide → D-glucuronate + P-Hydroxyphenobarbital | cytosol | - | 868151.3.1897_56.peg or 868151.3.1898_56.peg | -
3-(3-Hydroxyphenyl)Propionate Glucuronide beta-glucuronidase | Water + 3-(3-Hydroxyphenyl)Propionate Glucuronide → D-glucuronate + p-hydroxyphenylpropionic acid | cytosol | - | 868151.3.1897_56.peg or 868151.3.1898_56.peg | -
Phenacetin Glucuronide beta-glucuronidase | Water + Phenacetin Glucuronide → N-Hydroxylated Phenacetin + D-glucuronate | cytosol | - | 868151.3.1897_56.peg or 868151.3.1898_56.peg | -
Probenecid Acyl Beta-D-Glucuronide beta-glucuronidase | Water + Probenecid Acyl Beta-D-Glucuronide → D-glucuronate + proton + Probenecid | cytosol | - | 868151.3.1897_56.peg or 868151.3.1898_56.peg | -
Prontosil Glucuronide beta-glucuronidase | Water + Prontosil Glucuronide → D-glucuronate + Prontosil | cytosol | - | 868151.3.1897_56.peg or 868151.3.1898_56.peg | -
Propranolol Glucuronide beta-glucuronidase | Water + Propranolol Glucuronide → D-glucuronate + Propranolol | cytosol | - | 868151.3.1897_56.peg or 868151.3.1898_56.peg | -
Paroxetine Mii Glucuronide beta-glucuronidase | Water + Paroxetine Mii Glucuronide → D-glucuronate + proton + Paroxetine Mii | cytosol | - | 868151.3.1897_56.peg or 868151.3.1898_56.peg | -
Paroxetine Mi Glucuronide beta-glucuronidase | Water + Paroxetine Mi Glucuronide → D-glucuronate + proton + Paroxetine Mi | cytosol | - | 868151.3.1897_56.peg or 868151.3.1898_56.peg | -
pitavastatin-glucuronide beta-glucuronidase | 2 Water + pitavastatin-glucuronide → 2 D-glucuronate + 2 proton + pitavastatin | cytosol | - | 868151.3.1897_56.peg or 868151.3.1898_56.peg | -
pravastatin glucuronide beta-glucuronidase | Water + pravastatin glucuronide → D-glucuronate + pravastatin | cytosol | - | 868151.3.1897_56.peg or 868151.3.1898_56.peg | -
Lactam N-Glucuronide Of R406 beta-glucuronidase | Water + Lactam N-Glucuronide Of R406 → D-glucuronate + proton + R406 | cytosol | - | 868151.3.1897_56.peg or 868151.3.1898_56.peg | -
Glucuronide R529 beta-glucuronidase | Water + Glucuronide R529 → D-glucuronate + proton + R529 | cytosol | - | 868151.3.1897_56.peg or 868151.3.1898_56.peg | -
Regorafenib-glucuronide beta-glucuronidase | Water + regorafenib-N-ß-glucuronide → D-glucuronate + proton + Regorafenib | cytosol | - | 868151.3.1897_56.peg or 868151.3.1898_56.peg | -
Repaglinide Acyl-Beta-D-Glucuronide beta-glucuronidase | Water + Repaglinide Acyl-Beta-D-Glucuronide → D-glucuronate + proton + Repaglinide | cytosol | - | 868151.3.1897_56.peg or 868151.3.1898_56.peg | -
SKF 104557 Carbamyl Glucuronide beta-glucuronidase | Water + SKF 104557 Carbamyl Glucuronide → Carbon dioxide + D-glucuronate + proton + SKF 104557 (N-Despropyl Ropinirole) | cytosol | - | 868151.3.1897_56.peg or 868151.3.1898_56.peg | -
SKF 96990 Glucuronide beta-glucuronidase | Water + SKF 96990 Glucuronide → D-glucuronate + SKF 96990 | cytosol | - | 868151.3.1897_56.peg or 868151.3.1898_56.peg | -
SKF 89124 Glucuronide beta-glucuronidase | Water + SKF 89124 Glucuronide → D-glucuronate + Hydroxy Ropinirole | cytosol | - | 868151.3.1897_56.peg or 868151.3.1898_56.peg | -
rosuvastatin-glucuronide beta-glucuronidase | 2 Water + rosuvastatin-glucuronide → 2 D-glucuronate + 2 proton + rosuvastatin | cytosol | - | 868151.3.1897_56.peg or 868151.3.1898_56.peg | -
R-6-Hydroxywarfarin Glucuronate beta-glucuronidase | R-6-Hydroxywarfarin Glucuronate + Water → R-6-Hydroxywarfarin + D-glucuronate + 2 proton | cytosol | - | 868151.3.1897_56.peg or 868151.3.1898_56.peg | -
R-7-Hydroxy Warfarin Glucuronate beta-glucuronidase | R-7-Hydroxy Warfarin Glucuronate + Water → R-7-Hydroxywarfarin + D-glucuronate + 2 proton | cytosol | - | 868151.3.1897_56.peg or 868151.3.1898_56.peg | -
R-8-Hydroxywarfarin Glucuronate beta-glucuronidase | R-8-Hydroxywarfarin Glucuronate + Water → R-8-Hydroxywarfarin + D-glucuronate + 2 proton | cytosol | - | 868151.3.1897_56.peg or 868151.3.1898_56.peg | -
SCH 488128 beta-glucuronidase | Water + SCH 488128 → Ezetimibe + D-glucuronate | cytosol | - | 868151.3.1897_56.peg or 868151.3.1898_56.peg | -
SCH 57871 Glucuronide beta-glucuronidase | Water + SCH 57871 Glucuronide → D-glucuronate + SCH 57871 | cytosol | - | 868151.3.1897_56.peg or 868151.3.1898_56.peg | -
Nw 1689 Acyl Glucuronide beta-glucuronidase | Water + Nw 1689 Acyl Glucuronide → D-glucuronate + proton + Nw 1689 (N-Dealkylated Safinamide) | cytosol | - | 868151.3.1897_56.peg or 868151.3.1898_56.peg | -
Sulfathiazole Glucuronide beta-glucuronidase | Water + Sulfathiazole Glucuronide → D-glucuronate + Sulfathiazole | cytosol | - | 868151.3.1897_56.peg or 868151.3.1898_56.peg | -
simvastatin-acyl-glucuronide beta-glucuronidase | Water + simvastatin-acyl-glucuronide → D-glucuronate + proton + simvastatin dihydroxy acid form | cytosol | - | 868151.3.1897_56.peg or 868151.3.1898_56.peg | -
2-Sulfamoylacetylphenol Glucuronide beta-glucuronidase | Water + 2-Sulfamoylacetylphenol Glucuronide → D-glucuronate + proton + 2-Sulfamoylacetylphenol | cytosol | - | 868151.3.1897_56.peg or 868151.3.1898_56.peg | -
SN38 glucuronide beta-glucuronidase | Water + SN38 glucuronide → D-glucuronate + proton + SN-38 | cytosol | - | 868151.3.1897_56.peg or 868151.3.1898_56.peg | -
Sulfinpyrazone Glucuronide beta-glucuronidase | Water + Sulfinpyrazone Glucuronide → D-glucuronate + Sulfinpyrazone | cytosol | - | 868151.3.1897_56.peg or 868151.3.1898_56.peg | -
Sulfinpyrazone Sulfone Glucuronide beta-glucuronidase | Water + Sulfinpyrazone Sulfone Glucuronide → D-glucuronate + Sulfinpyrazone Sulfone | cytosol | - | 868151.3.1897_56.peg or 868151.3.1898_56.peg | -
Sitagliptin M3 (Ether Glucuronide Conjugate Of A Hydroxylated Derivative) beta-glucuronidase | Water + Sitagliptin M3 (Ether Glucuronide Conjugate Of A Hydroxylated Derivative) → D-glucuronate + Sitagliptin | cytosol | - | 868151.3.1897_56.peg or 868151.3.1898_56.peg | -
Sitagliptin M4 (N-Carbomyl Glucuronide Conjugate) beta-glucuronidase | Water + proton + Sitagliptin M4 (N-Carbomyl Glucuronide Conjugate) → Carbon dioxide + D-glucuronate + Sitagliptin | cytosol | - | 868151.3.1897_56.peg or 868151.3.1898_56.peg | -
S-4-Hydroxywarfarin Glucuronate beta-glucuronidase | S-4-Hydroxywarfarin Glucuronate + Water → S-4-Hydroxywarfarin + D-glucuronate + 2 proton | cytosol | - | 868151.3.1897_56.peg or 868151.3.1898_56.peg | -
S-6-Hydroxywarfarin Glucuronate beta-glucuronidase | S-6-Hydroxywarfarin Glucuronate + Water → S-6-Hydroxywarfarin + D-glucuronate + 2 proton | cytosol | - | 868151.3.1897_56.peg or 868151.3.1898_56.peg | -
N-(2-Methyl-3-Chlorophenyl)-Anthranilic Acid beta-glucuronidase | Water + N-(2-Methyl-3-Chlorophenyl)-Anthranilic Acid → D-glucuronate + proton + Tolfenamic Acid | cytosol | - | 868151.3.1897_56.peg or 868151.3.1898_56.peg | -
Troglitazone Glucuronide beta-glucuronidase | Water + Troglitazone Glucuronide → D-glucuronate + Troglitazone | cytosol | - | 868151.3.1897_56.peg or 868151.3.1898_56.peg | -
NAD(P) transhydrogenase, periplasmatic | 2 proton [periplasm] + Nicotinamide adenine dinucleotide - reduced [cytosol] + Nicotinamide adenine dinucleotide phosphate [cytosol] → 2 proton [cytosol] + Nicotinamide adenine dinucleotide [cytosol] + Nicotinamide adenine dinucleotide phosphate - reduced [cytosol] | several | 1.6.1.1 | - | -
N-(2-Hydroxymethyl-3-Chlorophenyl)-Anthranilic Acid beta-glucuronidase | Water + N-(2-Hydroxymethyl-3-Chlorophenyl)-Anthranilic Acid → D-glucuronate + proton + Tolfenamic Acid 2 | cytosol | - | 868151.3.1897_56.peg or 868151.3.1898_56.peg | -
N-(2-Hydroxymethyl-3-Chloro-4-Hydroxyphenyl)-Anthranilic Acid beta-glucuronidase | Water + N-(2-Hydroxymethyl-3-Chloro-4-Hydroxyphenyl)-Anthranilic Acid → D-glucuronate + proton + Tolfenamic Acid 2A | cytosol | - | 868151.3.1897_56.peg or 868151.3.1898_56.peg | -
N-(2-Formyl-3-Chlorophenyl) Anthranilic Acid beta-glucuronidase | Water + N-(2-Formyl-3-Chlorophenyl) Anthranilic Acid → D-glucuronate + proton + Tolfenamic Acid 3 | cytosol | - | 868151.3.1897_56.peg or 868151.3.1898_56.peg | -
Tolfenamic Acid M4A beta-glucuronidase | Water + Tolfenamic Acid M4A → D-glucuronate + proton + Tolfenamic Acid 1A | cytosol | - | 868151.3.1897_56.peg or 868151.3.1898_56.peg | -
N-(2-Methyl-3- Chloro-4-Hydroxyphenyl)-Anthranilic Acid beta-glucuronidase | Water + N-(2-Methyl-3- Chloro-4-Hydroxyphenyl)-Anthranilic Acid → D-glucuronate + proton + Tolfenamic Acid 1A | cytosol | - | 868151.3.1897_56.peg or 868151.3.1898_56.peg | -
Tolfenamic Acid M5A beta-glucuronidase | Water + Tolfenamic Acid M5A → D-glucuronate + Tolfenamic Acid 1B | cytosol | - | 868151.3.1897_56.peg or 868151.3.1898_56.peg | -
Tolfenamic Acid M5B beta-glucuronidase | Water + Tolfenamic Acid M5B → D-glucuronate + N-(2-Methyl-3-Chloro-5-Hydroxyphenyl)-Anthranilic Acid | cytosol | - | 868151.3.1897_56.peg or 868151.3.1898_56.peg | -
N-(2-Methyl-3-Chloro-5-Hydroxyphenyl)-Anthranilic Acid beta-glucuronidase | Water + N-(2-Methyl-3-Chloro-5-Hydroxyphenyl)-Anthranilic Acid → D-glucuronate + proton + Tolfenamic Acid 1B | cytosol | - | 868151.3.1897_56.peg or 868151.3.1898_56.peg | -
N-(2-Carboxy-3-Chlorophenyl)-Anthranilic Acid beta-glucuronidase | Water + N-(2-Carboxy-3-Chlorophenyl)-Anthranilic Acid → D-glucuronate + proton + Tolfenamic Acid 4 | cytosol | - | 868151.3.1897_56.peg or 868151.3.1898_56.peg | -
N-(2-Methyl-3-Chloro-4-Metoxyphenyl)-Anthranilic Acid beta-glucuronidase | Water + N-(2-Methyl-3-Chloro-4-Metoxyphenyl)-Anthranilic Acid → D-glucuronate + proton + Tolfenamic Acid 1X | cytosol | - | 868151.3.1897_56.peg or 868151.3.1898_56.peg | -
Telmisartan Glucuronide beta-glucuronidase | Water + Telmisartan Glucuronide → D-glucuronate + proton + Telmisartan | cytosol | - | 868151.3.1897_56.peg or 868151.3.1898_56.peg | -
Tolcapone N-Acetyl Amino Glucuronide beta-glucuronidase | Water + Tolcapone N-Acetyl Amino Glucuronide → D-glucuronate + Tolcapone N-Acetyl Amino Metabolite | cytosol | - | 868151.3.1897_56.peg or 868151.3.1898_56.peg | -
Tolcapone Amine Glucuronide beta-glucuronidase | Water + Tolcapone Amine Glucuronide → D-glucuronate + Tolcapone Amine Derivative | cytosol | - | 868151.3.1897_56.peg or 868151.3.1898_56.peg | -
Tolcapone 3-Beta-D-Glucuronide beta-glucuronidase | Water + Tolcapone 3-Beta-D-Glucuronide → D-glucuronate + Tolcapone | cytosol | - | 868151.3.1897_56.peg or 868151.3.1898_56.peg | -
Tempol 1-O-Glucuronide And 4-O-Glucoside beta-glucuronidase | Water + Tempol 1-O-Glucuronide And 4-O-Glucoside → D-glucuronate + proton + Tempol 4-O-Glucoside | cytosol | - | 868151.3.1897_56.peg or 868151.3.1898_56.peg | -
Tempol 4-O-Glucuronide beta-glucuronidase | Water + Tempol 4-O-Glucuronide → D-glucuronate + proton + Tempol Hydroxylamine | cytosol | - | 868151.3.1897_56.peg or 868151.3.1898_56.peg | -
thiomethyl-sulphoxide-acetaminophen-glucuronide beta-glucuronidase | Water + thiomethyl-sulphoxide-acetaminophen-glucuronide → D-glucuronate + thiomethyl-sulphoxide-conjugate-acetaminophen | cytosol | - | 868151.3.1897_56.peg or 868151.3.1898_56.peg | -
Eltrombopag M3 (Glucuronide Conjugate) beta-glucuronidase | 2 S-Adenosyl-L-homocysteine + Eltrombopag M3 (Glucuronide Conjugate) + 4 proton + 2 Nicotinamide adenine dinucleotide - reduced → 2 S-Adenosyl-L-methionine + D-glucuronate + 2 Nicotinamide adenine dinucleotide + Sb-611855 (Intermediate Of M3) | cytosol | - | 868151.3.1897_56.peg or 868151.3.1898_56.peg | -
glucuronide-conjugate of 3-methoxy-acetaminophen beta-glucuronidase | S-Adenosyl-L-methionine + glucuronide-conjugate of 3-methoxy-acetaminophen + Water → 3-methoxy-acetaminophen + S-Adenosyl-L-homocysteine + D-glucuronate + proton | cytosol | - | 868151.3.1897_56.peg or 868151.3.1898_56.peg | -

Genes: 868151.3.1897_56.peg, 868151.3.1898_56.peg, 868151.3.1751_48.peg, 868151.3.243.peg